# De Novo Triacylglycerol Biosynthesis TG(20:4(8Z,11Z,14Z,17Z)/22:0/22:1(13Z)) (SMP0076887, PW077903)

Organism: Bos taurus
Category: Metabolic

## Description
A triglyceride (TG, triacylglycerol, TAG, or triacylglyceride) is an ester derived from glycerol and three fatty acids. Triglycerides are the main constituents of body fat in humans and other animals, as well as vegetable fat. They are also present in the blood to enable the bidirectional transference of adipose fat and blood glucose from the liver, and are a major component of human skin oils (Wikipedia). De novo biosynthesis of triglycerides is also known as the phosphatidic acid pathway, and it is mainly associated with the liver and adipose tissue. All membrane-localized enzymes are coloured dark green in the image. First, dihydroxyacetone phosphate (or glycerone phosphate) from glycolysis is used by the cytosolic enzyme glycerol-3-phosphate dehydrogenase [NAD(+)] to synthesize sn-glycerol 3-phosphate. Second, the mitochondrial outer membrane enzyme glycerol-3-phosphate acyltransferase esterifies an acyl-group to the sn-1 position of sn-glycerol 3-phosphate to form 1-acyl-sn-glycerol 3-phosphate (lysophosphatidic acid or LPA). The next three steps are localized to the endoplasmic reticulum membrane. The enzyme 1-acyl-sn-glycerol-3-phosphate acyltransferase converts LPA into phosphatidic acid (1,2-diacyl-sn-glycerol 3-phosphate) by esterifying an acyl-group to the sn-2 position of the glycerol backbone. Next, magnesium-dependent phosphatidate phosphatase catalyzes the conversion of phosphatidic acid into diacylglycerol. Last, the enzyme diacylglycerol O-acyltransferase synthesizes triacylglycerol from diacylglycerol and a fatty acyl-CoA.

## Proteins
Glycerol-3-phosphate dehydrogenase [NAD(+)], cytoplasmic (GPD1, Q5EA88); Dihydroxyacetone phosphate acyltransferase (GNPAT, A4IF87); Lipin 1 (LPIN1, E1BPE8); Diacylglycerol O-acyltransferase 1 (DGAT1, Q8MK44); 1-acyl-sn-glycerol-3-phosphate acyltransferase alpha (AGPAT1, Q95JH2)

## Metabolites
Coenzyme A; DG(20:4(8Z,11Z,14Z,17Z)/22:0/0:0); Dihydroxyacetone phosphate; Docosanoyl-CoA; Eicosatetraenoyl-CoA; Erucoyl-CoA; Glycerol 3-phosphate; Hydrogen Ion; LPA(20:4(8Z,11Z,14Z,17Z)/0:0); NAD; NADH; PA(20:4(8Z,11Z,14Z,17Z)/22:0); Phosphate; TG(20:4(8Z,11Z,14Z,17Z)/22:0/22:1(13Z)); Water

## Reactions
1. NADH + Dihydroxyacetone phosphate + Hydrogen Ion => NAD + Glycerol 3-phosphate; catalysed by Glycerol-3-phosphate dehydrogenase [NAD(+)], cytoplasmic (GPD1)
2. Eicosatetraenoyl-CoA + Glycerol 3-phosphate => Coenzyme A + LPA(20:4(8Z,11Z,14Z,17Z)/0:0); catalysed by Dihydroxyacetone phosphate acyltransferase (GNPAT)
3. Transport: LPA(20:4(8Z,11Z,14Z,17Z)/0:0) [Mitochondrial Outer Membrane] => LPA(20:4(8Z,11Z,14Z,17Z)/0:0) [Endoplasmic Reticulum Membrane]
4. LPA(20:4(8Z,11Z,14Z,17Z)/0:0) + Docosanoyl-CoA => Coenzyme A + PA(20:4(8Z,11Z,14Z,17Z)/22:0); catalysed by 1-acyl-sn-glycerol-3-phosphate acyltransferase alpha (AGPAT1)
5. PA(20:4(8Z,11Z,14Z,17Z)/22:0) + Water => DG(20:4(8Z,11Z,14Z,17Z)/22:0/0:0) + Phosphate; catalysed by Lipin 1 (LPIN1)
6. DG(20:4(8Z,11Z,14Z,17Z)/22:0/0:0) + Erucoyl-CoA => Coenzyme A + TG(20:4(8Z,11Z,14Z,17Z)/22:0/22:1(13Z)); catalysed by Diacylglycerol O-acyltransferase 1 (DGAT1)

## Linked pathways
Glycolysis via Dihydroxyacetone phosphate

## References
PMID 8944226